Enterobacter-Hormaechei (paromita98/RECONSTRUCTION-OF-GENOME-SCALE-METABOLIC-MODEL): PWY-8017-2
Organism: Enterobacter hormaechei
12 reactions and 3 genes.

reaction | equation | compartment | EC | gene rule | PMID
L-Tryptophan:2-oxoglutarate aminotransferase | 2-Oxoglutarate + L-Tryptophan ⇌ L-Glutamate + Indolepyruvate | cytosol | 2.6.1.1, 2.6.1.57, 2.6.1.27 | NZ_CP035385_1_1581564_1580377 or NZ_CP035385_1_326841_328031 | -
5-Hydroxy-L-tryptophan:2-oxoglutarate aminotransferase | 2-Oxoglutarate + 5-Hydroxy-L-tryptophan ⇌ L-Glutamate + 5-Hydroxyindolepyruvate | cytosol | 2.6.1.1, 2.6.1.57, 2.6.1.27 | NZ_CP035385_1_1581564_1580377 or NZ_CP035385_1_326841_328031 | -
Indolelactate:NAD+ oxidoreductase | NAD + Indolelactate ⇌ H+ + NADH + Indolepyruvate | cytosol | 1.1.1.110, 1.1.1.222 | NZ_CP035385_1_2204363_2203386 | -
Phenyllactate:NAD+ oxidoreductase | NAD + PLCT ⇌ H+ + NADH + Phenylpyruvate | cytosol | 1.1.1.110, 1.1.1.222 | NZ_CP035385_1_2204363_2203386 | -
Phenyllactate:NADP+ oxidoreductase | NADP + PLCT ⇌ H+ + NADPH + Phenylpyruvate | cytosol | 1.1.1.110, 1.1.1.222 | NZ_CP035385_1_2204363_2203386 | -
4-hydroxyphenyllactate:NAD+ oxidoreductase | NAD + HPL ⇌ H+ + NADH + p-hydroxyphenylpyruvate | cytosol | 1.1.1.110, 1.1.1.222 | NZ_CP035385_1_2204363_2203386 | -
(R)-3-(4-hydroxyphenyl)lactate:NAD+ 2-oxidoreductase | NAD + (R)-3-(4-Hydroxyphenyl)lactate ⇌ H+ + NADH + p-hydroxyphenylpyruvate | cytosol | 1.1.1.110, 1.1.1.222 | NZ_CP035385_1_2204363_2203386 | -
4-Hydroxyphenyllactate:NADP+ oxidoreductase | NADP + HPL ⇌ H+ + NADPH + p-hydroxyphenylpyruvate | cytosol | 1.1.1.110, 1.1.1.222 | NZ_CP035385_1_2204363_2203386 | -
(R)-3-(4-hydroxyphenyl)lactate:NADP+ 2-oxidoreductase | NADP + (R)-3-(4-Hydroxyphenyl)lactate ⇌ H+ + NADPH + p-hydroxyphenylpyruvate | cytosol | 1.1.1.110, 1.1.1.222 | NZ_CP035385_1_2204363_2203386 | -
(E)-cinnamoyl-CoA:(R)-phenyllactate CoA-transferase | H+ + PLCT + Cinnamoyl-CoA → (E)-Cinnamate + (R)-Phenyllactyl-CoA | cytosol | 2.8.3.17 | - | -
3-(aryl)acryloyl-CoA:(R)-3-(aryl)lactate CoA-transferase | Indolelactate + (E)-3-(indol-3-yl)acryloyl-CoA ⇌ (R)-3-(indol-3-yl)lactoyl-CoA + (2E)-3-(1H-indol-3-yl)prop-2-enoate | cytosol | 2.8.3.17 | - | -
3-(aryl)acryloyl-CoA:(R)-3-(aryl)lactate CoA-transferase | (R)-3-(4-Hydroxyphenyl)lactate + 4-Coumaroyl-CoA ⇌ 4-Coumarate + (2R)-2-hydroxy-3-(4-hydroxyphenyl)propanoyl-CoA | cytosol | 2.8.3.17 | - | -